Folate metabolism in Parabacteroides sp D25
Subsystem of AGORA2 Parabacteroides sp D25, a genome-scale metabolic model of Parabacteroides sp D25, version 2.01. It holds 24 reactions and 22 genes.
Reactions are grouped by the subsystem they have in other AGORA2 strains.

- chorismate + L-glutamine → 4-amino-4-deoxychorismate + L-glutamate in the cytoplasm. 4-amino-4-deoxychorismate synthase (EC 2.6.1.85), encoded by HMPREF0999_RS01600 or HMPREF0999_RS01600 or HMPREF0999_RS11605. MetaNetX MNXR30623.
- 4-amino-4-deoxychorismate → 4-Aminobenzoate + H+ + Pyruvate in the cytoplasm. 4-aminobenzoate synthase (EC 4.1.3.38), encoded by HMPREF0999_RS11600. MetaNetX MNXR467.
- 2-Amino-4-hydroxy-6-hydroxymethyl-7,8-dihydropteridine + 4-Aminobenzoate → Dihydropteroate + H2O in the cytoplasm. dihydropteroate synthase (EC 2.5.1.15), encoded by HMPREF0999_RS04785. MetaNetX MNXR1587.
- ATP + Dihydropteroate + L-glutamate → ADP + 7,8-Dihydrofolate + H+ + phosphate in the cytoplasm. dihydrofolate synthase (EC 6.3.2.12), encoded by HMPREF0999_RS02240 and HMPREF0999_RS02240. MetaNetX MNXR32670.
- 7,8-Dihydrofolate + NADP+ ⇌ Folate + NADPH in the cytoplasm. dihydrofolate reductase (EC 1.5.1.3), encoded by HMPREF0999_RS13485 or HMPREF0999_RS03680. MetaNetX MNXR2269.
- 7,8-Dihydrofolate + H+ + NADPH ⇌ NADP+ + 5,6,7,8-Tetrahydrofolate in the cytoplasm. Dihydrofolate Reductase (EC 1.5.1.3), encoded by HMPREF0999_RS03680 or HMPREF0999_RS13485. Rhea 15012; KEGG R00939; MetaNetX MNXR97401.
- ATP + L-glutamate + 5,6,7,8-Tetrahydrofolate → ADP + H+ + phosphate + Tetrahydrofolyl-[Glu](2) in the cytoplasm. TetrahydrofolateL-glutamate gamma-ligase (ADP-forming) (EC 6.3.2.17), encoded by HMPREF0999_RS02240 and HMPREF0999_RS02240. MetaNetX MNXR82872.
- ATP + Formate + 5,6,7,8-Tetrahydrofolate → 10-Formyltetrahydrofolate + ADP + phosphate in the cytoplasm. Formate-Tetrahydrofolate Ligase (EC 6.3.2.17), encoded by HMPREF0999_RS03155. MetaNetX MNXR2319.
- 10-Formyltetrahydrofolate + ATP + 4 L-glutamate → 10-formyltetrahydrofolate-[Glu](5) + ADP + 3 H2O + H+ + phosphate in the cytoplasm. Folylpolyglutamate Synthetase (10Fthf) (EC 6.3.2.17), encoded by HMPREF0999_RS02240 and HMPREF0999_RS02240. MetaNetX MNXR81305.
- H2O + 5,10-Methenyltetrahydrofolate ⇌ 10-Formyltetrahydrofolate + H+ in the cytoplasm. Methenyltetrahydrofolate Cyclohydrolase (EC 3.5.4.9), encoded by HMPREF0999_RS03155 or (HMPREF0999_RS17955 and HMPREF0999_RS17955). Rhea 23703; KEGG R01655; MetaNetX MNXR101748.
- 5-Formiminotetrahydrofolate + L-glutamate ⇌ N-Formimidoyl-L-glutamate + H+ + 5,6,7,8-Tetrahydrofolate in the cytoplasm. Glutamate formiminotransferase (EC 2.1.2.5) @ Glutamate formyltransferase, encoded by HMPREF0999_RS13980. MetaNetX MNXR32839.
- 2-Amino-4-hydroxy-6-hydroxymethyl-7,8-dihydropteridine diphosphate + 4-Aminobenzoate → Dihydropteroate + Diphosphate in the cytoplasm. dihydropteroate synthase (EC 2.5.1.15), encoded by HMPREF0999_RS04785. MetaNetX MNXR69004.
- 7,8-dihydroneopterin 3-triphosphate(4-) + 3 H2O → Dihydroneopterin + 2 H+ + 3 phosphate in the cytoplasm. alkaline phosphatase (Dihydroneopterin) (EC 3.1.3.1), encoded by HMPREF0999_RS04010 or HMPREF0999_RS02640 or HMPREF0999_RS04020 or HMPREF0999_RS15085. MetaNetX MNXR603.
- Dihydroneopterin → 2-Amino-4-hydroxy-6-hydroxymethyl-7,8-dihydropteridine + glycolaldehyde in the cytoplasm. dihydroneopterin aldolase (EC 4.1.2.25), encoded by HMPREF0999_RS20330. MetaNetX MNXR1567.
- 2-Amino-4-hydroxy-6-hydroxymethyl-7,8-dihydropteridine + ATP → 2-Amino-4-hydroxy-6-hydroxymethyl-7,8-dihydropteridine diphosphate + AMP + H+ in the cytoplasm. 2-amino-4-hydroxy-6-hydroxymethyldihydropteridine diphosphokinase (EC 2.7.6.3), encoded by HMPREF0999_RS19945 or HMPREF0999_RS07055. MetaNetX MNXR55638.
- meso-2,6-Diaminoheptanedioate + H2O + NADP+ ⇌ H+ + L-2-Amino-6-oxopimelate + NADPH + Ammonium in the cytoplasm. Meso-diaminopimelate D-dehydrogenase (EC 1.4.1.16), encoded by HMPREF0999_RS14405. MetaNetX MNXR93769.
- 5-Formiminotetrahydrofolate + 2 H+ ⇌ 5,10-Methenyltetrahydrofolate + Ammonium in the cytoplasm. Formiminotetrahydrofolate Cyclodeaminase (Ec 4.3.1.4) (EC 3.2.1.18), encoded by HMPREF0999_RS13970. MetaNetX MNXR82885.
- 5,10-Methylenetetrahydrofolate + NADP+ ⇌ 5,10-Methenyltetrahydrofolate + NADPH in the cytoplasm. Methylenetetrahydrofolate Dehydrogenase (NADP) (EC 1.5.1.5), encoded by HMPREF0999_RS17955 and HMPREF0999_RS17955. Rhea 22815; KEGG R01220; MetaNetX MNXR101749.
- 5-formyltetrahydrofolate(2-) + ATP → ADP + 5,10-Methenyltetrahydrofolate + phosphate in the cytoplasm. 5-Formethyltetrahydrofolate Cyclo-Ligase (EC 6.3.3.2), encoded by HMPREF0999_RS17880. Rhea 10491; KEGG R02301; MetaNetX MNXR99668.
- 5-Methyltetrahydrofolate + NADP+ ⇌ 2 H+ + 5,10-Methylenetetrahydrofolate + NADPH in the cytoplasm. methylenetetrahydrofolate reductase NADPH2 (EC 1.5.1.20), encoded by HMPREF0999_RS00060. MetaNetX MNXR3645.
- GTP + H2O → Formamidopyrimidine nucleoside triphosphate in the cytoplasm. GTP 7, 8-8, 9-Dihydrolase (EC 3.5.4.16), encoded by HMPREF0999_RS16360. MetaNetX MNXR2834.
- Formamidopyrimidine nucleoside triphosphate + H2O → 2,5-Diaminopyrimidine nucleoside triphosphate + Formate + H+ in the cytoplasm. Formamidopyrimidine Nucleoside Triphosphate 7, 8-8, 9-Dihydrolase (EC 3.5.4.16), encoded by HMPREF0999_RS16360. MetaNetX MNXR85297.
- 2,5-Diaminopyrimidine nucleoside triphosphate → 2,5-Diamino-6-(5-triphosphoryl-3,4-trihydroxy-2-oxopentyl)- amino-4-oxopyrimidine in the cytoplasm. GTP 7, 8-8, 9-Dihydrolase (EC 3.5.4.16), encoded by HMPREF0999_RS16360. MetaNetX MNXR74388.
- 7,8-dihydroneopterin 3-triphosphate(4-) + H2O → 2,5-Diamino-6-(5-triphosphoryl-3,4-trihydroxy-2-oxopentyl)- amino-4-oxopyrimidine in the cytoplasm. 2-Amino-4-Hydroxy-6- (Erythro-1, 2, 3-Trihydroxypropyl) Dihydropteridine Triphosphate 7, 8-8, 9-Dihydrolase (EC 3.5.4.16), encoded by HMPREF0999_RS16360. MetaNetX MNXR74304.